AGORA2 Acinetobacter baumannii AC12: ROS detoxification
Organism: Acinetobacter baumannii AC12
3 reactions and 9 genes.

1. Superoxide Dismutase, EC 1.15.1.1
   2 proton + 2 superoxide -> Hydrogen peroxide + O2  (cytosol)
   Genes: Acinetobacter_baumannii_AC12__.RAST.CDS.867 or Acinetobacter_baumannii_AC12__.RAST.CDS.2558

2. hydrogen peroxide reductase (thioredoxin), EC 1.11.1.7
   Hydrogen peroxide + Reduced thioredoxin -> 2 Water + Oxidized thioredoxin  (cytosol)
   Genes: Acinetobacter_baumannii_AC12__.RAST.CDS.2148 or Acinetobacter_baumannii_AC12__.RAST.CDS.1975

3. Hydrogen-Peroxide:Hydrogen-Peroxide Oxidoreductase Ec:1.11.1.6
   2 Hydrogen peroxide -> 2 Water + O2  (cytosol)
   Genes: Acinetobacter_baumannii_AC12__.RAST.CDS.2700 or Acinetobacter_baumannii_AC12__.RAST.CDS.3168 or Acinetobacter_baumannii_AC12__.RAST.CDS.695 or Acinetobacter_baumannii_AC12__.RAST.CDS.126 or Acinetobacter_baumannii_AC12__.RAST.CDS.3323